Transport, periplasmatic in Escherichia coli MS 21 1 (part 1 of 6)
Subsystem of AGORA2 Escherichia coli MS 21 1, a genome-scale metabolic model of Escherichia coli MS 21 1, version 2.01. It holds 1150 reactions.

1. 1,5-Diaminopentane diffusion extracellular to periplasm (15DAPtex)
   1,5-Diaminopentane [extracellular space] <=> 1,5-Diaminopentane [periplasm]

2. Lysine/Cadaverine antiporter, periplasmatic (CADVtpp)
   1,5-Diaminopentane [cytosol] + H+ [periplasm] + L-lysine [periplasm] <=> 1,5-Diaminopentane [periplasm] + H+ [cytosol] + L-lysine [cytosol]

3. L-lysine reversible transport via proton symport, periplasmatic (LYSt2rpp)
   H+ [periplasm] + L-lysine [periplasm] <=> H+ [cytosol] + L-lysine [cytosol]

4. L-lysine transport out via proton antiport (cytoplasm to extracellular), periplasmatic (LYSt3pp)
   H+ [periplasm] + L-lysine [cytosol] => H+ [cytosol] + L-lysine [periplasm]

5. L-lysine diffusion extracellular to periplasm (LYS_Ltex)
   L-lysine [extracellular space] <=> L-lysine [periplasm]

6. 1,5-Diaminopentane (cadaverine) export, periplasmatic (15DAPtpp)
   1,5-Diaminopentane [cytosol] => 1,5-Diaminopentane [periplasm]

7. 1-hydroxy S-ibuprofen-glucuronide diffusion extracellular to periplasm (1HIBUPGLU_Stex)
   1-hydroxy S-ibuprofen-glucuronide [extracellular space] <=> 1-hydroxy S-ibuprofen-glucuronide [periplasm]

8. Glucuronate transport in via proton symport (in),1-hydroxy S-ibuprofen-glucuronide, periplasmatic (1HIBUPGLU_St2pp)
   1-hydroxy S-ibuprofen-glucuronide [periplasm] + H+ [periplasm] => 1-hydroxy S-ibuprofen-glucuronide [cytosol] + H+ [cytosol]

9. beta-glucuronidase reaction product export,1-hydroxy S-ibuprofen, periplasmatic (1HIBUP_Stepp)
   1-hydroxy S-ibuprofen [cytosol] => 1-hydroxy S-ibuprofen [periplasm]

10. 1-hydroxy S-ibuprofen diffusion extracellular to periplasm (1HIBUP_Stex)
   1-hydroxy S-ibuprofen [extracellular space] <=> 1-hydroxy S-ibuprofen [periplasm]

11. 1-OH-midazolam-glucuronide diffusion extracellular to periplasm (1HMDGLUCtex)
   1-OH-midazolam-glucuronide [extracellular space] <=> 1-OH-midazolam-glucuronide [periplasm]

12. Glucuronate transport in via proton symport 1-OH-midazolam-glucuronide, periplasmatic (1HMDGLUCt2pp)
   1-OH-midazolam-glucuronide [periplasm] + H+ [periplasm] => 1-OH-midazolam-glucuronide [cytosol] + H+ [cytosol]

13. beta-glucuronidase reaction product export 1-OH-midazolam, periplasmatic (1OHMDZtepp)
   1-OH-midazolam [cytosol] => 1-OH-midazolam [periplasm]

14. 1-OH-midazolam diffusion extracellular to periplasm (1OHMDZtex)
   1-OH-midazolam [extracellular space] <=> 1-OH-midazolam [periplasm]

15. 2-Dehydro-3-deoxy-D-gluconate diffusion extracellular to periplasm (2DDGLCNtex)
   2-Dehydro-3-deoxy-D-gluconate [extracellular space] <=> 2-Dehydro-3-deoxy-D-gluconate [periplasm]

16. 2-dehydro-3-deoxy-D-gluconate transport via proton symport, reversible, periplasmatic (DDGLCNt2rpp)
   2-Dehydro-3-deoxy-D-gluconate [periplasm] + H+ [periplasm] <=> 2-Dehydro-3-deoxy-D-gluconate [cytosol] + H+ [cytosol]

17. 2-Demethylmenaquinone 8 diffusion extracellular to periplasm (2DMMQ8tex)
   2-Demethylmenaquinone 8 [extracellular space] <=> 2-Demethylmenaquinone 8 [periplasm]

18. 2-Demethylmenaquinone 8 uptake via ABC transporter, periplasmatic (2DMMQ8abcpp)
   2-Demethylmenaquinone 8 [periplasm] + ATP [cytosol] + H2O [cytosol] => 2-Demethylmenaquinone 8 [cytosol] + ADP [cytosol] + H+ [cytosol] + phosphate [cytosol]

19. 2-hydroxy-atorvastatin-acyl-glucuronide diffusion extracellular to periplasm (2HATVACIDGLUCtex)
   2-hydroxy-atorvastatin-acyl-glucuronide [extracellular space] <=> 2-hydroxy-atorvastatin-acyl-glucuronide [periplasm]

20. Glucuronate transport in via proton symport 2-hydroxy-atorvastatin-acyl-glucuronide, periplasmatic (2HATVACIDGLUCt2pp)
   2-hydroxy-atorvastatin-acyl-glucuronide [periplasm] + H+ [periplasm] => 2-hydroxy-atorvastatin-acyl-glucuronide [cytosol] + H+ [cytosol]

21. beta-glucuronidase reaction product export 2-hydroxy-atorvastatin-acid / ortho-hydroxy-atorvastatin acid, periplasmatic (2HATVACIDtepp)
   2-hydroxy-atorvastatin-acid / ortho-hydroxy-atorvastatin acid [cytosol] => 2-hydroxy-atorvastatin-acid / ortho-hydroxy-atorvastatin acid [periplasm]

22. 2-hydroxy-atorvastatin-acid / ortho-hydroxy-atorvastatin acid diffusion extracellular to periplasm (2HATVACIDtex)
   2-hydroxy-atorvastatin-acid / ortho-hydroxy-atorvastatin acid [extracellular space] <=> 2-hydroxy-atorvastatin-acid / ortho-hydroxy-atorvastatin acid [periplasm]

23. 2-hydroxy-atorvastatin-lactone-glucuronide diffusion extracellular to periplasm (2HATVLACGLUCtex)
   2-hydroxy-atorvastatin-lactone-glucuronide [extracellular space] <=> 2-hydroxy-atorvastatin-lactone-glucuronide [periplasm]

24. Glucuronate transport in via proton symport 2-hydroxy-atorvastatin-lactone-glucuronide, periplasmatic (2HATVLACGLUCt2pp)
   2-hydroxy-atorvastatin-lactone-glucuronide [periplasm] + H+ [periplasm] => 2-hydroxy-atorvastatin-lactone-glucuronide [cytosol] + H+ [cytosol]

25. beta-glucuronidase reaction product export 2-hydroxy-atorvastatin-lactone / ortho-hydroxy-atorvastatin lactone, periplasmatic (2HATVLACtepp)
   2-hydroxy-atorvastatin-lactone / ortho-hydroxy-atorvastatin lactone [cytosol] => 2-hydroxy-atorvastatin-lactone / ortho-hydroxy-atorvastatin lactone [periplasm]

26. 2-hydroxy-atorvastatin-lactone / ortho-hydroxy-atorvastatin lactone diffusion extracellular to periplasm (2HATVLACtex)
   2-hydroxy-atorvastatin-lactone / ortho-hydroxy-atorvastatin lactone [extracellular space] <=> 2-hydroxy-atorvastatin-lactone / ortho-hydroxy-atorvastatin lactone [periplasm]

27. 2-hydroxy S-ibuprofen-glucuronide diffusion extracellular to periplasm (2HIBUPGLU_Stex)
   2-hydroxy S-ibuprofen-glucuronide [extracellular space] <=> 2-hydroxy S-ibuprofen-glucuronide [periplasm]

28. Glucuronate transport in via proton symport (in),2-hydroxy S-ibuprofen-glucuronide, periplasmatic (2HIBUPGLU_St2pp)
   2-hydroxy S-ibuprofen-glucuronide [periplasm] + H+ [periplasm] => 2-hydroxy S-ibuprofen-glucuronide [cytosol] + H+ [cytosol]

29. beta-glucuronidase reaction product export,2-hydroxy-S-ibuprofen, periplasmatic (2HIBUP_Stepp)
   2-hydroxy-S-ibuprofen [cytosol] => 2-hydroxy-S-ibuprofen [periplasm]

30. 2-hydroxy-S-ibuprofen diffusion extracellular to periplasm (2HIBUP_Stex)
   2-hydroxy-S-ibuprofen [extracellular space] <=> 2-hydroxy-S-ibuprofen [periplasm]

31. 2-Hydroxyphenylacetate diffusion extracellular to periplasm (2HYOXPLACtex)
   2-Hydroxyphenylacetate [extracellular space] <=> 2-Hydroxyphenylacetate [periplasm]

32. 2-Hydroxyphenylacetate transport in via proton symport reversible, periplasmatic (2HYOXPLACt2rpp)
   2-Hydroxyphenylacetate [periplasm] + H+ [periplasm] <=> 2-Hydroxyphenylacetate [cytosol] + H+ [cytosol]

33. 2-Oxobutanoate diffusion extracellular to periplasm (2OBUTtex)
   2-Oxobutanoate [extracellular space] <=> 2-Oxobutanoate [periplasm]

34. 2-Oxobutanoate transport via proton symport, reversible, periplasmatic (2OBUTt2rpp)
   2-Oxobutanoate [periplasm] + H+ [periplasm] <=> 2-Oxobutanoate [cytosol] + H+ [cytosol]

35. 2-Hydroxy Carbamazepine Glucuronide diffusion extracellular to periplasm (2OH_CBZ_GLCtex)
   2-Hydroxy Carbamazepine Glucuronide [extracellular space] <=> 2-Hydroxy Carbamazepine Glucuronide [periplasm]

36. Glucuronate transport in via proton symport 2-Hydroxy Carbamazepine Glucuronide, periplasmatic (2OH_CBZ_GLCt2pp)
   2-Hydroxy Carbamazepine Glucuronide [periplasm] + H+ [periplasm] => 2-Hydroxy Carbamazepine Glucuronide [cytosol] + H+ [cytosol]

37. beta-glucuronidase reaction product export 2-Hydroxycarbamazepine, periplasmatic (2OH_CBZtepp)
   2-Hydroxycarbamazepine [cytosol] => 2-Hydroxycarbamazepine [periplasm]

38. 2-Hydroxycarbamazepine diffusion extracellular to periplasm (2OH_CBZtex)
   2-Hydroxycarbamazepine [extracellular space] <=> 2-Hydroxycarbamazepine [periplasm]

39. 2-Hydroxymetronidazole Glucuronide diffusion extracellular to periplasm (2OH_MTZ_GLCtex)
   2-Hydroxymetronidazole Glucuronide [extracellular space] <=> 2-Hydroxymetronidazole Glucuronide [periplasm]

40. Glucuronate transport in via proton symport 2-Hydroxymetronidazole Glucuronide, periplasmatic (2OH_MTZ_GLCt2pp)
   2-Hydroxymetronidazole Glucuronide [periplasm] + H+ [periplasm] => 2-Hydroxymetronidazole Glucuronide [cytosol] + H+ [cytosol]

41. beta-glucuronidase reaction product export 2-Hydroxymetronidazole, periplasmatic (2OH_MTZtepp)
   2-Hydroxymetronidazole [cytosol] => 2-Hydroxymetronidazole [periplasm]

42. 2-Hydroxymetronidazole diffusion extracellular to periplasm (2OH_MTZtex)
   2-Hydroxymetronidazole [extracellular space] <=> 2-Hydroxymetronidazole [periplasm]

43. 3-hydroxy S-ibuprofen-glucuronide diffusion extracellular to periplasm (3HIBUPGLU_Stex)
   3-hydroxy S-ibuprofen-glucuronide [extracellular space] <=> 3-hydroxy S-ibuprofen-glucuronide [periplasm]

44. Glucuronate transport in via proton symport (in),3-hydroxy S-ibuprofen-glucuronide, periplasmatic (3HIBUPGLU_St2pp)
   3-hydroxy S-ibuprofen-glucuronide [periplasm] + H+ [periplasm] => 3-hydroxy S-ibuprofen-glucuronide [cytosol] + H+ [cytosol]

45. beta-glucuronidase reaction product export,3-hydroxy S-ibuprofen, periplasmatic (3HIBUP_Stepp)
   3-hydroxy S-ibuprofen [cytosol] => 3-hydroxy S-ibuprofen [periplasm]

46. 3-hydroxy S-ibuprofen diffusion extracellular to periplasm (3HIBUP_Stex)
   3-hydroxy S-ibuprofen [extracellular space] <=> 3-hydroxy S-ibuprofen [periplasm]

47. beta-glucuronidase reaction product export 3-methoxy-acetaminophen, periplasmatic (3MEACMPtepp)
   3-methoxy-acetaminophen [cytosol] => 3-methoxy-acetaminophen [periplasm]

48. 3-methoxy-acetaminophen diffusion extracellular to periplasm (3MEACMPtex)
   3-methoxy-acetaminophen [extracellular space] <=> 3-methoxy-acetaminophen [periplasm]

49. 3-Hydroxy Carbamazepine Glucuronide diffusion extracellular to periplasm (3OH_CBZ_GLCtex)
   3-Hydroxy Carbamazepine Glucuronide [extracellular space] <=> 3-Hydroxy Carbamazepine Glucuronide [periplasm]

50. Glucuronate transport in via proton symport 3-Hydroxy Carbamazepine Glucuronide, periplasmatic (3OH_CBZ_GLCt2pp)
   3-Hydroxy Carbamazepine Glucuronide [periplasm] + H+ [periplasm] => 3-Hydroxy Carbamazepine Glucuronide [cytosol] + H+ [cytosol]

51. beta-glucuronidase reaction product export 3-Hydroxycarbamazepine, periplasmatic (3OH_CBZtepp)
   3-Hydroxycarbamazepine [cytosol] => 3-Hydroxycarbamazepine [periplasm]

52. 3-Hydroxycarbamazepine diffusion extracellular to periplasm (3OH_CBZtex)
   3-Hydroxycarbamazepine [extracellular space] <=> 3-Hydroxycarbamazepine [periplasm]

53. 3-Hydroxydesloratadine Glucuronide diffusion extracellular to periplasm (3OH_DLOR_GLCtex)
   3-Hydroxydesloratadine Glucuronide [extracellular space] <=> 3-Hydroxydesloratadine Glucuronide [periplasm]

54. Glucuronate transport in via proton symport 3-Hydroxydesloratadine Glucuronide, periplasmatic (3OH_DLOR_GLCt2pp)
   3-Hydroxydesloratadine Glucuronide [periplasm] + H+ [periplasm] => 3-Hydroxydesloratadine Glucuronide [cytosol] + H+ [cytosol]

55. beta-glucuronidase reaction product export 3-Hydroxydesloratadine, periplasmatic (3OH_DLORtepp)
   3-Hydroxydesloratadine [cytosol] => 3-Hydroxydesloratadine [periplasm]

56. 3-Hydroxydesloratadine diffusion extracellular to periplasm (3OH_DLORtex)
   3-Hydroxydesloratadine [extracellular space] <=> 3-Hydroxydesloratadine [periplasm]

57. 3-Hydroxy N-Desethylamiodarone Glucuronide (3-Hydroxy_MDEA_Glc) (M15) diffusion extracellular to periplasm (3OH_MDEA_GLCtex)
   3-Hydroxy N-Desethylamiodarone Glucuronide (3-Hydroxy_MDEA_Glc) (M15) [extracellular space] <=> 3-Hydroxy N-Desethylamiodarone Glucuronide (3-Hydroxy_MDEA_Glc) (M15) [periplasm]

58. Glucuronate transport in via proton symport 3-Hydroxy N-Desethylamiodarone Glucuronide (3-Hydroxy_MDEA_Glc) (M15), periplasmatic (3OH_MDEA_GLCt2pp)
   3-Hydroxy N-Desethylamiodarone Glucuronide (3-Hydroxy_MDEA_Glc) (M15) [periplasm] + H+ [periplasm] => 3-Hydroxy N-Desethylamiodarone Glucuronide (3-Hydroxy_MDEA_Glc) (M15) [cytosol] + H+ [cytosol]

59. beta-glucuronidase reaction product export 3-Hydroxy N-Desethylamiodarone (3-Hydroxy_MDEA) (M8), periplasmatic (3OH_MDEAtepp)
   3-Hydroxy N-Desethylamiodarone (3-Hydroxy_MDEA) (M8) [cytosol] => 3-Hydroxy N-Desethylamiodarone (3-Hydroxy_MDEA) (M8) [periplasm]

60. 3-Hydroxy N-Desethylamiodarone (3-Hydroxy_MDEA) (M8) diffusion extracellular to periplasm (3OH_MDEAtex)
   3-Hydroxy N-Desethylamiodarone (3-Hydroxy_MDEA) (M8) [extracellular space] <=> 3-Hydroxy N-Desethylamiodarone (3-Hydroxy_MDEA) (M8) [periplasm]

61. 3-Hydroxymorphinan O-Glucuronide diffusion extracellular to periplasm (3OH_MXN_GLCtex)
   3-Hydroxymorphinan O-Glucuronide [extracellular space] <=> 3-Hydroxymorphinan O-Glucuronide [periplasm]

62. Glucuronate transport in via proton symport 3-Hydroxymorphinan O-Glucuronide, periplasmatic (3OH_MXN_GLCt2pp)
   3-Hydroxymorphinan O-Glucuronide [periplasm] + H+ [periplasm] => 3-Hydroxymorphinan O-Glucuronide [cytosol] + H+ [cytosol]

63. beta-glucuronidase reaction product export 3-Hydroxymorphinan, periplasmatic (3OH_MXNtepp)
   3-Hydroxymorphinan [cytosol] => 3-Hydroxymorphinan [periplasm]

64. 3-Hydroxymorphinan diffusion extracellular to periplasm (3OH_MXNtex)
   3-Hydroxymorphinan [extracellular space] <=> 3-Hydroxymorphinan [periplasm]

65. 4-Aminobutanoate diffusion extracellular to periplasm (4ABUTtex)
   4-Aminobutanoate [extracellular space] <=> 4-Aminobutanoate [periplasm]

66. 4-aminobutyrate reversible transport in via proton symport, irreversible, periplasmatic (ABUTt2pp)
   4-Aminobutanoate [periplasm] + H+ [periplasm] => 4-Aminobutanoate [cytosol] + H+ [cytosol]

67. 4-aminobutyrate/glutamate antiport, periplasmatic (GLUABUTt7pp)
   4-Aminobutanoate [cytosol] + L-glutamate [periplasm] <=> 4-Aminobutanoate [periplasm] + L-glutamate [cytosol]

68. 4-Aminobenzoate diffusion extracellular to periplasm (4ABZtex)
   4-Aminobenzoate [extracellular space] <=> 4-Aminobenzoate [periplasm]

69. 4-aminobenzoic acid transport via proton symport, periplasmatic (4ABZt2pp)
   4-Aminobenzoate [periplasm] + H+ [periplasm] => 4-Aminobenzoate [cytosol] + H+ [cytosol]

70. 4-Dehydroxytempol 1-O-Glucuronide diffusion extracellular to periplasm (4DH_TPNO_1GLCtex)
   4-Dehydroxytempol 1-O-Glucuronide [extracellular space] <=> 4-Dehydroxytempol 1-O-Glucuronide [periplasm]

71. Glucuronate transport in via proton symport 4-Dehydroxytempol 1-O-Glucuronide, periplasmatic (4DH_TPNO_1GLCt2pp)
   4-Dehydroxytempol 1-O-Glucuronide [periplasm] + H+ [periplasm] => 4-Dehydroxytempol 1-O-Glucuronide [cytosol] + H+ [cytosol]

72. beta-glucuronidase reaction product export 4-Dehydroxytempol, periplasmatic (4DH_TPNOtepp)
   4-Dehydroxytempol [cytosol] => 4-Dehydroxytempol [periplasm]

73. 4-Dehydroxytempol diffusion extracellular to periplasm (4DH_TPNOtex)
   4-Dehydroxytempol [extracellular space] <=> 4-Dehydroxytempol [periplasm]

74. 4-OH-midazolam-glucuronide diffusion extracellular to periplasm (4HMDGLUCtex)
   4-OH-midazolam-glucuronide [extracellular space] <=> 4-OH-midazolam-glucuronide [periplasm]

75. Glucuronate transport in via proton symport 4-OH-midazolam-glucuronide, periplasmatic (4HMDGLUCt2pp)
   4-OH-midazolam-glucuronide [periplasm] + H+ [periplasm] => 4-OH-midazolam-glucuronide [cytosol] + H+ [cytosol]

76. beta-glucuronidase reaction product export 4-OH-midazolam, periplasmatic (4OHMDZtepp)
   4-OH-midazolam [cytosol] => 4-OH-midazolam [periplasm]

77. 4-OH-midazolam diffusion extracellular to periplasm (4OHMDZtex)
   4-OH-midazolam [extracellular space] <=> 4-OH-midazolam [periplasm]

78. 4-Hydroxydiclofenac Glucuronide diffusion extracellular to periplasm (4OH_DCF_GLCtex)
   4-Hydroxydiclofenac Glucuronide [extracellular space] <=> 4-Hydroxydiclofenac Glucuronide [periplasm]

79. Glucuronate transport in via proton symport 4-Hydroxydiclofenac Glucuronide, periplasmatic (4OH_DCF_GLCt2pp)
   4-Hydroxydiclofenac Glucuronide [periplasm] + H+ [periplasm] => 4-Hydroxydiclofenac Glucuronide [cytosol] + H+ [cytosol]

80. beta-glucuronidase reaction product export 4-Hydroxydiclofenac, periplasmatic (4OH_DCFtepp)
   4-Hydroxydiclofenac [cytosol] => 4-Hydroxydiclofenac [periplasm]

81. 4-Hydroxydiclofenac diffusion extracellular to periplasm (4OH_DCFtex)
   4-Hydroxydiclofenac [extracellular space] <=> 4-Hydroxydiclofenac [periplasm]

82. 4-Hydroxybenzyl Ketoprofen Glucuronide diffusion extracellular to periplasm (4OH_KP_GLCtex)
   4-Hydroxybenzyl Ketoprofen Glucuronide [extracellular space] <=> 4-Hydroxybenzyl Ketoprofen Glucuronide [periplasm]

83. Glucuronate transport in via proton symport 4-Hydroxybenzyl Ketoprofen Glucuronide, periplasmatic (4OH_KP_GLCt2pp)
   4-Hydroxybenzyl Ketoprofen Glucuronide [periplasm] + H+ [periplasm] => 4-Hydroxybenzyl Ketoprofen Glucuronide [cytosol] + H+ [cytosol]

84. beta-glucuronidase reaction product export 4-Hydroxybenzyl Ketoprofen, periplasmatic (4OH_KPtepp)
   4-Hydroxybenzyl Ketoprofen [cytosol] => 4-Hydroxybenzyl Ketoprofen [periplasm]

85. 4-Hydroxybenzyl Ketoprofen diffusion extracellular to periplasm (4OH_KPtex)
   4-Hydroxybenzyl Ketoprofen [extracellular space] <=> 4-Hydroxybenzyl Ketoprofen [periplasm]

86. 4-Hydroxy Levamisole Glucuronide diffusion extracellular to periplasm (4OH_LEVOLE_GLCtex)
   4-Hydroxy Levamisole Glucuronide [extracellular space] <=> 4-Hydroxy Levamisole Glucuronide [periplasm]

87. Glucuronate transport in via proton symport 4-Hydroxy Levamisole Glucuronide, periplasmatic (4OH_LEVOLE_GLCt2pp)
   4-Hydroxy Levamisole Glucuronide [periplasm] + H+ [periplasm] => 4-Hydroxy Levamisole Glucuronide [cytosol] + H+ [cytosol]

88. beta-glucuronidase reaction product export 4-Hydroxy Levamisole (M1), periplasmatic (4OH_LEVOLEtepp)
   4-Hydroxy Levamisole (M1) [cytosol] => 4-Hydroxy Levamisole (M1) [periplasm]

89. 4-Hydroxy Levamisole (M1) diffusion extracellular to periplasm (4OH_LEVOLEtex)
   4-Hydroxy Levamisole (M1) [extracellular space] <=> 4-Hydroxy Levamisole (M1) [periplasm]

90. 4-Hydroxymethamphetamine Glucuronide diffusion extracellular to periplasm (4OH_METH_GLCtex)
   4-Hydroxymethamphetamine Glucuronide [extracellular space] <=> 4-Hydroxymethamphetamine Glucuronide [periplasm]

91. Glucuronate transport in via proton symport 4-Hydroxymethamphetamine Glucuronide, periplasmatic (4OH_METH_GLCt2pp)
   4-Hydroxymethamphetamine Glucuronide [periplasm] + H+ [periplasm] => 4-Hydroxymethamphetamine Glucuronide [cytosol] + H+ [cytosol]

92. beta-glucuronidase reaction product export 4-Hydroxymethamphetamine, periplasmatic (4OH_METHtepp)
   4-Hydroxymethamphetamine [cytosol] => 4-Hydroxymethamphetamine [periplasm]

93. 4-Hydroxymethamphetamine diffusion extracellular to periplasm (4OH_METHtex)
   4-Hydroxymethamphetamine [extracellular space] <=> 4-Hydroxymethamphetamine [periplasm]

94. 4-Hydroxypropranolol Glucuronide diffusion extracellular to periplasm (4OH_PROPL_GLCtex)
   4-Hydroxypropranolol Glucuronide [extracellular space] <=> 4-Hydroxypropranolol Glucuronide [periplasm]

95. Glucuronate transport in via proton symport 4-Hydroxypropranolol Glucuronide, periplasmatic (4OH_PROPL_GLCt2pp)
   4-Hydroxypropranolol Glucuronide [periplasm] + H+ [periplasm] => 4-Hydroxypropranolol Glucuronide [cytosol] + H+ [cytosol]

96. beta-glucuronidase reaction product export 4-Hydroxypropanolol, periplasmatic (4OH_PROPLtepp)
   4-Hydroxypropanolol [cytosol] => 4-Hydroxypropanolol [periplasm]

97. 4-Hydroxypropanolol diffusion extracellular to periplasm (4OH_PROPLtex)
   4-Hydroxypropanolol [extracellular space] <=> 4-Hydroxypropanolol [periplasm]

98. 4-Hydroxy Triazolam Glucuronide diffusion extracellular to periplasm (4OH_TRZ_GLCtex)
   4-Hydroxy Triazolam Glucuronide [extracellular space] <=> 4-Hydroxy Triazolam Glucuronide [periplasm]

99. Glucuronate transport in via proton symport 4-Hydroxy Triazolam Glucuronide, periplasmatic (4OH_TRZ_GLCt2pp)
   4-Hydroxy Triazolam Glucuronide [periplasm] + H+ [periplasm] => 4-Hydroxy Triazolam Glucuronide [cytosol] + H+ [cytosol]

100. beta-glucuronidase reaction product export 4-Hydroxytriazolam, periplasmatic (4OH_TRZtepp)
   4-Hydroxytriazolam [cytosol] => 4-Hydroxytriazolam [periplasm]

101. 4-Hydroxytriazolam diffusion extracellular to periplasm (4OH_TRZtex)
   4-Hydroxytriazolam [extracellular space] <=> 4-Hydroxytriazolam [periplasm]

102. 4-Hydroxyvoriconazole Glucuronide diffusion extracellular to periplasm (4OH_VCZ_GLCtex)
   4-Hydroxyvoriconazole Glucuronide [extracellular space] <=> 4-Hydroxyvoriconazole Glucuronide [periplasm]

103. Glucuronate transport in via proton symport 4-Hydroxyvoriconazole Glucuronide, periplasmatic (4OH_VCZ_GLCt2pp)
   4-Hydroxyvoriconazole Glucuronide [periplasm] + H+ [periplasm] => 4-Hydroxyvoriconazole Glucuronide [cytosol] + H+ [cytosol]

104. beta-glucuronidase reaction product export 4-Hydroxyvoriconazole, periplasmatic (4OH_VCZtepp)
   4-Hydroxyvoriconazole [cytosol] => 4-Hydroxyvoriconazole [periplasm]

105. 4-Hydroxyvoriconazole diffusion extracellular to periplasm (4OH_VCZtex)
   4-Hydroxyvoriconazole [extracellular space] <=> 4-Hydroxyvoriconazole [periplasm]

106. 5-aminosalicylic acid (Mesalamine) diffusion extracellular to periplasm (5ASAtex)
   5-Aminosalicylic Acid (Mesalamine) [extracellular space] <=> 5-Aminosalicylic Acid (Mesalamine) [periplasm]

107. 5-aminosalicylic acid permease, periplasmatic (5ASAppp)
   5-Aminosalicylic Acid (Mesalamine) [periplasm] <=> 5-Aminosalicylic Acid (Mesalamine) [cytosol]

108. 5-Fluorouracil diffusion extracellular to periplasm (5FURAtex)
   5-Fluorouracil [extracellular space] <=> 5-Fluorouracil [periplasm]

109. 5-Fluorouracil transport via Faciliated Diffusion, periplasmatic (5FURAtpp)
   5-Fluorouracil [periplasm] <=> 5-Fluorouracil [cytosol]

110. 5-Methyltetrahydrofolate diffusion extracellular to periplasm (5MTHFtex)
   5-Methyltetrahydrofolate [extracellular space] <=> 5-Methyltetrahydrofolate [periplasm]

111. 5-hydroxy-fluvastatin-glucuronide diffusion extracellular to periplasm (5OHFVSGLUtex)
   5-hydroxy-fluvastatin-glucuronide [extracellular space] <=> 5-hydroxy-fluvastatin-glucuronide [periplasm]

112. Glucuronate transport in via proton symport 5-hydroxy-fluvastatin-glucuronide, periplasmatic (5OHFVSGLUt2pp)
   5-hydroxy-fluvastatin-glucuronide [periplasm] + H+ [periplasm] => 5-hydroxy-fluvastatin-glucuronide [cytosol] + H+ [cytosol]

113. beta-glucuronidase reaction product export 5-hydroxy-fluvastatin, periplasmatic (5OHFVStepp)
   5-hydroxy-fluvastatin [cytosol] => 5-hydroxy-fluvastatin [periplasm]

114. 5-hydroxy-fluvastatin diffusion extracellular to periplasm (5OHFVStex)
   5-hydroxy-fluvastatin [extracellular space] <=> 5-hydroxy-fluvastatin [periplasm]

115. 5-Hydroxy-Sulfapyridine-O-Glucuronide diffusion extracellular to periplasm (5OH_SULFP_GLCtex)
   5-Hydroxy-Sulfapyridine-O-Glucuronide [extracellular space] <=> 5-Hydroxy-Sulfapyridine-O-Glucuronide [periplasm]

116. Glucuronate transport in via proton symport 5-Hydroxy-Sulfapyridine-O-Glucuronide, periplasmatic (5OH_SULFP_GLCt2pp)
   5-Hydroxy-Sulfapyridine-O-Glucuronide [periplasm] + H+ [periplasm] => 5-Hydroxy-Sulfapyridine-O-Glucuronide [cytosol] + H+ [cytosol]

117. beta-glucuronidase reaction product export 5-Hydroxy-Sulfapyridine, periplasmatic (5OH_SULFPtepp)
   5-Hydroxy-Sulfapyridine [cytosol] => 5-Hydroxy-Sulfapyridine [periplasm]

118. 5-Hydroxy-Sulfapyridine diffusion extracellular to periplasm (5OH_SULFPtex)
   5-Hydroxy-Sulfapyridine [extracellular space] <=> 5-Hydroxy-Sulfapyridine [periplasm]

119. 6-beta-OH-gliclazide-glucuronide diffusion extracellular to periplasm (6BHGLZGLCtex)
   6-beta-OH-gliclazide-glucuronide [extracellular space] <=> 6-beta-OH-gliclazide-glucuronide [periplasm]

120. Glucuronate transport in via proton symport 6-beta-OH-gliclazide-glucuronide, periplasmatic (6BHGLZGLCt2pp)
   6-beta-OH-gliclazide-glucuronide [periplasm] + H+ [periplasm] => 6-beta-OH-gliclazide-glucuronide [cytosol] + H+ [cytosol]

121. beta-glucuronidase reaction product export 6-beta-OH-gliclazide, periplasmatic (6BHGLZtepp)
   6-beta-OH-gliclazide [cytosol] => 6-beta-OH-gliclazide [periplasm]

122. 6-beta-OH-gliclazide diffusion extracellular to periplasm (6BHGLZtex)
   6-beta-OH-gliclazide [extracellular space] <=> 6-beta-OH-gliclazide [periplasm]

123. 6-hydroxy-fluvastatin-glucuronide diffusion extracellular to periplasm (6OHFVSGLUtex)
   6-hydroxy-fluvastatin-glucuronide [extracellular space] <=> 6-hydroxy-fluvastatin-glucuronide [periplasm]

124. Glucuronate transport in via proton symport 6-hydroxy-fluvastatin-glucuronide, periplasmatic (6OHFVSGLUt2pp)
   6-hydroxy-fluvastatin-glucuronide [periplasm] + H+ [periplasm] => 6-hydroxy-fluvastatin-glucuronide [cytosol] + H+ [cytosol]

125. beta-glucuronidase reaction product export 6-hydroxy-fluvastatin, periplasmatic (6OHFVStepp)
   6-hydroxy-fluvastatin [cytosol] => 6-hydroxy-fluvastatin [periplasm]

126. 6-hydroxy-fluvastatin diffusion extracellular to periplasm (6OHFVStex)
   6-hydroxy-fluvastatin [extracellular space] <=> 6-hydroxy-fluvastatin [periplasm]

127. 7-Aminoclonazepam diffusion extracellular to periplasm (7A_CZPtex)
   7-Aminoclonazepam [extracellular space] <=> 7-Aminoclonazepam [periplasm]

128. 7-beta-OH-gliclazide-glucuronide diffusion extracellular to periplasm (7BHGLZGLCtex)
   7-beta-OH-gliclazide-glucuronide [extracellular space] <=> 7-beta-OH-gliclazide-glucuronide [periplasm]

129. Glucuronate transport in via proton symport (in),7-beta-OH-gliclazide-glucuronide, periplasmatic (7BHGLZGLCt2pp)
   7-beta-OH-gliclazide-glucuronide [periplasm] + H+ [periplasm] => 7-beta-OH-gliclazide-glucuronide [cytosol] + H+ [cytosol]

130. beta-glucuronidase reaction product export,7-beta-OH-gliclazide, periplasmatic (7BHGLZtepp)
   7-beta-OH-gliclazide [cytosol] => 7-beta-OH-gliclazide [periplasm]

131. 7-beta-OH-gliclazide diffusion extracellular to periplasm (7BHGLZtex)
   7-beta-OH-gliclazide [extracellular space] <=> 7-beta-OH-gliclazide [periplasm]

132. 7-Dehydrochenodeoxycholate diffusion extracellular to periplasm (7DHCDCHOLtex)
   7-Dehydrochenodeoxycholate [extracellular space] <=> 7-Dehydrochenodeoxycholate [periplasm]

133. 3alpha,12alpha-Dihydroxy-7-oxo-5beta-cholanate diffusion extracellular to periplasm (7OCHOLATEtex)
   3alpha,12alpha-Dihydroxy-7-oxo-5beta-cholanate [extracellular space] <=> 3alpha,12alpha-Dihydroxy-7-oxo-5beta-cholanate [periplasm]

134. Bile acid transport, 7-Dehydrocholate, periplasmatic (BIACt4pp)
   3alpha,12alpha-Dihydroxy-7-oxo-5beta-cholanate [periplasm] + H+ [periplasm] <=> 3alpha,12alpha-Dihydroxy-7-oxo-5beta-cholanate [cytosol] + H+ [cytosol]

135. 7-hydroxy-Efavirenz Glucuronide diffusion extracellular to periplasm (7OH_EFV_GLCtex)
   7-hydroxy-Efavirenz Glucuronide [extracellular space] <=> 7-hydroxy-Efavirenz Glucuronide [periplasm]

136. Glucuronate transport in via proton symport 7-hydroxy-Efavirenz Glucuronide, periplasmatic (7OH_EFV_GLCt2pp)
   7-hydroxy-Efavirenz Glucuronide [periplasm] + H+ [periplasm] => 7-hydroxy-Efavirenz Glucuronide [cytosol] + H+ [cytosol]

137. beta-glucuronidase reaction product export 7-hydroxy-Efavirenz, periplasmatic (7OH_EFVtepp)
   7-hydroxy-Efavirenz [cytosol] => 7-hydroxy-Efavirenz [periplasm]

138. 7-hydroxy-Efavirenz diffusion extracellular to periplasm (7OH_EFVtex)
   7-hydroxy-Efavirenz [extracellular space] <=> 7-hydroxy-Efavirenz [periplasm]

139. 8,14-Dihydroxyefavirenz Glucuronide diffusion extracellular to periplasm (814DIOH_EFV_GLCtex)
   8,14-Dihydroxyefavirenz Glucuronide [extracellular space] <=> 8,14-Dihydroxyefavirenz Glucuronide [periplasm]

140. Glucuronate transport in via proton symport 8 14-Dihydroxyefavirenz Glucuronide, periplasmatic (814DIOH_EFV_GLCt2pp)
   8,14-Dihydroxyefavirenz Glucuronide [periplasm] + H+ [periplasm] => 8,14-Dihydroxyefavirenz Glucuronide [cytosol] + H+ [cytosol]

141. beta-glucuronidase reaction product export 8 14-Dihydroxyefavirenz, periplasmatic (814DIOH_EFVtepp)
   8,14-Dihydroxyefavirenz [cytosol] => 8,14-Dihydroxyefavirenz [periplasm]

142. 8,14-Dihydroxyefavirenz diffusion extracellular to periplasm (814DIOH_EFVtex)
   8,14-Dihydroxyefavirenz [extracellular space] <=> 8,14-Dihydroxyefavirenz [periplasm]

143. 8-hydroxy-Efavirenz Glucuronide diffusion extracellular to periplasm (8OH_EFV_GLCtex)
   8-hydroxy-Efavirenz Glucuronide [extracellular space] <=> 8-hydroxy-Efavirenz Glucuronide [periplasm]

144. Glucuronate transport in via proton symport 8-hydroxy-Efavirenz Glucuronide, periplasmatic (8OH_EFV_GLCt2pp)
   8-hydroxy-Efavirenz Glucuronide [periplasm] + H+ [periplasm] => 8-hydroxy-Efavirenz Glucuronide [cytosol] + H+ [cytosol]

145. beta-glucuronidase reaction product export 8-hydroxy-Efavirenz, periplasmatic (8OH_EFVtepp)
   8-hydroxy-Efavirenz [cytosol] => 8-hydroxy-Efavirenz [periplasm]

146. 8-hydroxy-Efavirenz diffusion extracellular to periplasm (8OH_EFVtex)
   8-hydroxy-Efavirenz [extracellular space] <=> 8-hydroxy-Efavirenz [periplasm]

147. N-Acetyl-5-Aminosalicylic Acid permease, periplasmatic (AC5ASAppp)
   N-Acetyl-5-Aminosalicylic Acid [cytosol] <=> N-Acetyl-5-Aminosalicylic Acid [periplasm]

148. N-Acetyl-5-Aminosalicylic Acid diffusion extracellular to periplasm (AC5ASAtex)
   N-Acetyl-5-Aminosalicylic Acid [extracellular space] <=> N-Acetyl-5-Aminosalicylic Acid [periplasm]

149. acetoacetate diffusion extracellular to periplasm (ACACtex)
   Acetoacetate [extracellular space] <=> Acetoacetate [periplasm]

150. Acetoacetate Transport via Proton Symport, periplasmatic (ACACt2pp)
   Acetoacetate [periplasm] + H+ [periplasm] <=> Acetoacetate [cytosol] + H+ [cytosol]

151. acetaldehyde diffusion extracellular to periplasm (ACALDtex)
   Acetaldehyde [extracellular space] <=> Acetaldehyde [periplasm]

152. Acetaldehyde Reversible Transport, periplasmatic (ACALDtpp)
   Acetaldehyde [periplasm] <=> Acetaldehyde [cytosol]

153. N-acetyl-D-glucosamine diffusion extracellular to periplasm (ACGAMtex)
   N-acetyl-D-glucosamine [extracellular space] <=> N-acetyl-D-glucosamine [periplasm]

154. N-Acetyl-D-glucosamine transport via PEP:Pyr PTS, periplasmatic (ACGAptspp)
   N-acetyl-D-glucosamine [periplasm] + Phosphoenolpyruvate [cytosol] => N-acetyl-D-glucosamine 6-phosphate(2-) [cytosol] + Pyruvate [cytosol]

155. N-Acetylisoniazid permease, periplasmatic (ACISNZDppp)
   N-Acetylisoniazid [cytosol] <=> N-Acetylisoniazid [periplasm]

156. N-Acetylisoniazid diffusion extracellular to periplasm (ACISNZDtex)
   N-Acetylisoniazid [extracellular space] <=> N-Acetylisoniazid [periplasm]

157. Acetaminophen glucuronide diffusion extracellular to periplasm (ACMPGLUtex)
   Acetaminophen glucuronide [extracellular space] <=> Acetaminophen glucuronide [periplasm]

158. Glucuronate transport in via proton symport Acetaminophen glucuronide, periplasmatic (ACMPGLUt2pp)
   Acetaminophen glucuronide [periplasm] + H+ [periplasm] => Acetaminophen glucuronide [cytosol] + H+ [cytosol]

159. Acetaminophen Glucuronide diffusion extracellular to periplasm (ACMP_GLCtex)
   Acetaminophen Glucuronide [extracellular space] <=> Acetaminophen Glucuronide [periplasm]

160. Glucuronate transport in via proton symport Acetaminophen Glucuronide, periplasmatic (ACMP_GLCt2pp)
   Acetaminophen Glucuronide [periplasm] + H+ [periplasm] => Acetaminophen Glucuronide [cytosol] + H+ [cytosol]

161. beta-glucuronidase reaction product export Acetaminophen, periplasmatic (ACMPtepp)
   acetaminophen/ paracetamol [cytosol] => acetaminophen/ paracetamol [periplasm]

162. acetaminophen/ paracetamol diffusion extracellular to periplasm (ACMPtex)
   acetaminophen/ paracetamol [extracellular space] <=> acetaminophen/ paracetamol [periplasm]

163. Acetyl 4-Aminobenzoylglycine Glucuronide diffusion extracellular to periplasm (AC_AMN_B_GLY_GLCtex)
   Acetyl 4-Aminobenzoylglycine Glucuronide [extracellular space] <=> Acetyl 4-Aminobenzoylglycine Glucuronide [periplasm]

164. Glucuronate transport in via proton symport Acetyl 4-Aminobenzoylglycine Glucuronide, periplasmatic (AC_AMN_B_GLY_GLCt2pp)
   Acetyl 4-Aminobenzoylglycine Glucuronide [periplasm] + H+ [periplasm] => Acetyl 4-Aminobenzoylglycine Glucuronide [cytosol] + H+ [cytosol]

165. beta-glucuronidase reaction product export Acetyl 4-Aminobenzoylglycine, periplasmatic (AC_AMN_B_GLYtepp)
   Acetyl 4-Aminobenzoylglycine [cytosol] => Acetyl 4-Aminobenzoylglycine [periplasm]

166. Acetyl 4-Aminobenzoylglycine diffusion extracellular to periplasm (AC_AMN_B_GLYtex)
   Acetyl 4-Aminobenzoylglycine [extracellular space] <=> Acetyl 4-Aminobenzoylglycine [periplasm]

167. acetate diffusion extracellular to periplasm (ACtex)
   Acetate [extracellular space] <=> Acetate [periplasm]

168. acetate transporter, periplasmatic (ACtrpp)
   Acetate [periplasm] <=> Acetate [cytosol]

169. Adenosine diffusion extracellular to periplasm (ADNtex)
   Adenosine [extracellular space] <=> Adenosine [periplasm]

170. Adenosine Transport Cnt3, periplasmatic (ADNCNT3tcpp)
   Adenosine [periplasm] + H+ [periplasm] <=> Adenosine [cytosol] + H+ [cytosol]

171. Adenosylcobalamin diffusion extracellular to periplasm (ADOCBLtex)
   Adenosylcobalamin [extracellular space] <=> Adenosylcobalamin [periplasm]

172. Adenosylcobalamin transport via ABC system, periplasmatic (ADOCBLabcpp)
   Adenosylcobalamin [periplasm] + ATP [cytosol] + H2O [cytosol] => Adenosylcobalamin [cytosol] + ADP [cytosol] + H+ [cytosol] + phosphate [cytosol]

173. Release of B12 by SIMPle Diffusion, periplasmatic (CBLTDepp)
   Adenosylcobalamin [cytosol] => Adenosylcobalamin [periplasm]

174. 2-Oxoglutarate diffusion extracellular to periplasm (AKGtex)
   2-Oxoglutarate [extracellular space] <=> 2-Oxoglutarate [periplasm]

175. 2-oxoglutarate reversible transport via symport, periplasmatic (AKGt2rpp)
   2-Oxoglutarate [periplasm] + H+ [periplasm] <=> 2-Oxoglutarate [cytosol] + H+ [cytosol]

176. L-alanyl-L-aspartate diffusion extracellular to periplasm (ALAASPtex)
   L-alanyl-L-aspartate [extracellular space] <=> L-alanyl-L-aspartate [periplasm]

177. L-alanyl-L-aspartate transport via ABC system, periplasmatic (ALAASPabcpp)
   L-alanyl-L-aspartate [periplasm] + ATP [cytosol] + H2O [cytosol] => ADP [cytosol] + L-alanyl-L-aspartate [cytosol] + H+ [cytosol] + phosphate [cytosol]